# Cardiolipin Biosynthesis CL(a-13:0/i-13:0/a-13:0/a-17:0)[rac] (PW448179)

Organism: Mus musculus
Category: Metabolic
Propagated by homology from PW386544

## Description
Cardiolipin (CL) is an important component of the inner mitochondrial membrane where it constitutes about 20% of the total lipid composition. It is essential for the optimal function of numerous enzymes that are involved in mitochondrial energy metabolism (Wikipedia). Cardiolipin biosynthesis occurs mainly in the mitochondria, but there also exists an alternative synthesis route for CDP-diacylglycerol that takes place in the endoplasmic reticulum. This second route may supplement this pathway. All membrane-localized enzymes are coloured dark green in the image. First, dihydroxyacetone phosphate (or glycerone phosphate) from glycolysis is used by the cytosolic enzyme glycerol-3-phosphate dehydrogenase [NAD(+)] to synthesize sn-glycerol 3-phosphate. Second, the mitochondrial outer membrane enzyme glycerol-3-phosphate acyltransferase esterifies an acyl-group to the sn-1 position of sn-glycerol 3-phosphate to form 1-acyl-sn-glycerol 3-phosphate (lysophosphatidic acid or LPA). Third, the enzyme 1-acyl-sn-glycerol-3-phosphate acyltransferase converts LPA into phosphatidic acid (PA or 1,2-diacyl-sn-glycerol 3-phosphate) by esterifying an acyl-group to the sn-2 position of the glycerol backbone. PA is then transferred to the inner mitochondrial membrane to continue cardiolipin synthesis. Fourth, magnesium-dependent phosphatidate cytidylyltransferase catalyzes the conversion of PA into CDP-diacylglycerol. Fifth, CDP-diacylglycerol--glycerol-3-phosphate 3-phosphatidyltransferase synthesizes phosphatidylglycerophosphate (PGP). Sixth, phosphatidylglycerophosphatase and protein-tyrosine phosphatase dephosphorylates PGP to form phosphatidylglycerol (PG). Last, cardiolipin synthase catalyzes the synthesis of cardiolipin by transferring a phosphatidyl group from a second CDP-diacylglycerol to PG. It requires a divalent metal cation cofactor.

## Reactions among these elements
1. Dihydroxyacetone phosphate + NADH => Glycerol 3-phosphate + NAD; catalysed by Glycerol-3-phosphate dehydrogenase [NAD(+)], cytoplasmic (Gpd1)
2. Anteisotridecanoyl-CoA + Glycerol 3-phosphate => Coenzyme A + LysoPA(a-13:0/0:0); catalysed by Glycerol-3-phosphate acyltransferase
3. LysoPA(a-13:0/0:0) + Isotridecanoyl-CoA => PA(a-13:0/i-13:0) + Coenzyme A; catalysed by 1-Acyl-sn-glycerol-3-phosphate acyltransferase epsilon
4. Cytidine triphosphate + PA(a-13:0/i-13:0) => Pyrophosphate + CDP-DG(a-13:0/i-13:0); catalysed by Phosphatidate cytidylyltransferase 2
5. CDP-DG(a-13:0/i-13:0) + Glycerol 3-phosphate => PGP(a-13:0/i-13:0) + Cytidine monophosphate; catalysed by CDP-diacylglycerol--glycerol-3-phosphate 3-phosphatidyltransferase, mitochondrial

## Proteins
Glycerol-3-phosphate dehydrogenase [NAD(+)], cytoplasmic (Gpd1, P13707); Glycerol-3-phosphate dehydrogenase [NAD(+)], cytoplasmic (Gpd1, Q5DTS5); 1-Acyl-sn-glycerol-3-phosphate acyltransferase epsilon (Agpat5, Q9D1E8); 1-acyl-sn-glycerol-3-phosphate acyltransferase epsilon (Agpat5, Q8CGN6); Phosphatidate cytidylyltransferase 2 (Cds2, Q99L43); Phosphatidate cytidylyltransferase 2 (Cds2, Q6NSU1); CDP-diacylglycerol--glycerol-3-phosphate 3-phosphatidyltransferase, mitochondrial (Pgs1, Q8BHF7); CDP-diacylglycerol--glycerol-3-phosphate 3-phosphatidyltransferase, mitochondrial (Pgs1, Q8R4R7); Phosphatidylglycerophosphatase and protein-tyrosine phosphatase 1 (Ptpmt1, Q66GT5); Phosphatidylglycerophosphatase and protein-tyrosine phosphatase 1 (Ptpmt1, Q9D622); Glycerol-3-phosphate acyltransferase; Cardiolipin synthase

## Genes in the diagram
Gpam, Crls1

## Metabolites
Anteisotridecanoyl-CoA; CDP-DG(a-13:0/a-17:0); CDP-DG(a-13:0/i-13:0); Coenzyme A; Cytidine monophosphate; Cytidine triphosphate; Dihydroxyacetone phosphate; Glycerol 3-phosphate; Hydrogen Ion; Isotridecanoyl-CoA; LysoPA(a-13:0/0:0); NAD; NADH; PA(a-13:0/i-13:0); PG(16:0/16:0); PGP(a-13:0/i-13:0); Phosphate; Pyrophosphate; Water